A KEGG organism pathway
Organism: Palleronia sp. THAF1 (Prokaryotes > Bacteria > Alphaproteobacteria > Palleronia)
Projected from a reference pathway through KEGG orthologs, so not all of it need apply to this organism.

Reaction sequence 1 (genes listed for only part of it)
1) Chorismate <=> 4-Hydroxybenzoate. Reaction R01302. No gene is listed for this step.
2) 4-Hydroxybenzoate + all-trans-Polyprenyl diphosphate => 4-Hydroxy-3-polyprenylbenzoate. all-trans-Polyprenyl diphosphate + 4-Hydroxybenzoate <=> 4-Hydroxy-3-polyprenylbenzoate + Diphosphate (R05000, EC 2.5.1.39). Catalysed by 4-hydroxybenzoate polyprenyltransferase: ubiA (FIU81_00465).
3) 4-Hydroxy-3-polyprenylbenzoate => 2-Polyprenylphenol. Reaction R04985. No gene is listed for this step.
4) 2-Polyprenylphenol => 2-Polyprenyl-6-hydroxyphenol. Reaction R08768. No gene is listed for this step.
5) 2-Polyprenyl-6-hydroxyphenol => 2-Polyprenyl-6-methoxyphenol. 2-Polyprenyl-6-hydroxyphenol + S-Adenosyl-L-methionine <=> 2-Polyprenyl-6-methoxyphenol + S-Adenosyl-L-homocysteine (R08769, EC 2.1.1.222). Catalysed by 2-polyprenyl-6-hydroxyphenyl methylase / 3-demethylubiquinone-9 3-methyltransferase: ubiG1 (FIU81_16230), ubiG2 (FIU81_16265).
6) 2-Polyprenyl-6-methoxyphenol => 2-Methoxy-6-all-trans-polyprenyl-1,4-benzoquinol. 2-Polyprenyl-6-methoxyphenol + Oxygen <=> 2-Methoxy-6-all-trans-polyprenyl-1,4-benzoquinol + H2O (R12658, EC 1.14.13.-). Catalysed by 2-octaprenyl-6-methoxyphenol hydroxylase: ubiH (FIU81_14655), ubiF (FIU81_02415).
7) 2-Methoxy-6-all-trans-polyprenyl-1,4-benzoquinol => 5-Methoxy-2-methyl-3-(all-trans-polyprenyl)benzene-1,4-diol. S-Adenosyl-L-methionine + 2-Methoxy-6-all-trans-polyprenyl-1,4-benzoquinol <=> S-Adenosyl-L-homocysteine + 5-Methoxy-2-methyl-3-(all-trans-polyprenyl)benzene-1,4-diol (R09737, EC 2.1.1.201). Catalysed by demethylmenaquinone methyltransferase / 2-methoxy-6-polyprenyl-1,4-benzoquinol methylase: ubiE (FIU81_16615).
8) 5-Methoxy-2-methyl-3-(all-trans-polyprenyl)benzene-1,4-diol => 3-Demethylubiquinol. Reaction R12067. No gene is listed for this step.
9) 3-Demethylubiquinol => Ubiquinol. S-Adenosyl-L-methionine + 3-Demethylubiquinol <=> S-Adenosyl-L-homocysteine + Ubiquinol (R12657, EC 2.1.1.64). Catalysed by 2-polyprenyl-6-hydroxyphenyl methylase / 3-demethylubiquinone-9 3-methyltransferase: ubiG1, ubiG2.

Further reactions
- Demethylmenaquinol => Menaquinol. Demethylmenaquinol + S-Adenosyl-L-methionine <=> Menaquinol + S-Adenosyl-L-homocysteine (R09736, EC 2.1.1.163). Catalysed by demethylmenaquinone methyltransferase / 2-methoxy-6-polyprenyl-1,4-benzoquinol methylase: ubiE.
- Phylloquinone => Phylloquinol. Phylloquinone + NADH + H+ <=> Phylloquinol + NAD+ (R03816, EC 1.6.5.2). Catalysed by NAD(P)H dehydrogenase (quinone): FIU81_07655.
- Menaquinone => Menaquinol. Menaquinone + H+ + NADH <=> Menaquinol + NAD+ (R02964, EC 1.6.5.2). Catalysed by NAD(P)H dehydrogenase (quinone): FIU81_07655.
- 2-Polyprenyl-6-methoxyphenol + Oxygen <=> 2-Polyprenyl-6-methoxy-1,4-benzoquinone + H2O (R08773, EC 1.14.13.-). Catalysed by 2-octaprenyl-6-methoxyphenol hydroxylase: ubiH, ubiF.
- 2-Polyprenyl-6-methoxy-1,4-benzoquinone + S-Adenosyl-L-methionine <=> 2-Polyprenyl-3-methyl-6-methoxy-1,4-benzoquinone + S-Adenosyl-L-homocysteine (R08774). Catalysed by demethylmenaquinone methyltransferase / 2-methoxy-6-polyprenyl-1,4-benzoquinol methylase: ubiE.

This pathway is Ubiquinone and other terpenoid-quinone biosynthesis - Palleronia sp. THAF1.
KEGG pathway maru00130
Class: Metabolism > Metabolism of cofactors and vitamins
